Pathway: Fructose and mannose metabolism - Geobacillus sp. JS12
KEGG pathway gej00051
Organism: Geobacillus sp. JS12 (Prokaryotes > Bacteria > Bacilli > Geobacillus)
Genes are placed on KEGG's reference pathway by orthology. The organism may not use every step.
Class: Metabolism > Carbohydrate metabolism

## GDP-Man biosynthesis, Fru-6P => GDP-Man (module M01000, complete in this genome)
1. D-Fructose 6-phosphate <=> D-Mannose 6-phosphate. D-Mannose 6-phosphate <=> D-Fructose 6-phosphate (R00772, EC 5.3.1.8). Catalysed by mannose-6-phosphate isomerase: A0V43_14980.
2. D-Mannose 6-phosphate <=> D-Mannose 1-phosphate (R01818, EC 5.4.2.8). Catalysed by phosphomannomutase / phosphoglucomutase: A0V43_17625.
3. D-Mannose 1-phosphate => GDP-mannose. GTP + D-Mannose 1-phosphate <=> Diphosphate + GDP-mannose (R00885, EC 2.7.7.13). Catalysed by mannose-1-phosphate guanylyltransferase: A0V43_17610.

## Further reactions
* D-Fructose => D-Fructose 6-phosphate. ATP + D-Fructose <=> ADP + D-Fructose 6-phosphate (R00760, EC 2.7.1.4). Catalysed by fructokinase: A0V43_13845.
* D-Fructose 6-phosphate => D-Fructose 1,6-bisphosphate. ATP + D-Fructose 6-phosphate <=> ADP + D-Fructose 1,6-bisphosphate (R00756, EC 2.7.1.11). Catalysed by 6-phosphofructokinase 1: A0V43_11635.
* D-Fructose 1,6-bisphosphate => D-Fructose 6-phosphate. D-Fructose 1,6-bisphosphate + H2O <=> D-Fructose 6-phosphate + Orthophosphate (R00762, EC 3.1.3.11). Catalysed by fructose-1,6-bisphosphatase II: glpX (A0V43_14595).
* D-Fructose 1,6-bisphosphate <=> D-Glyceraldehyde 3-phosphate. D-Fructose 1,6-bisphosphate <=> Glycerone phosphate + D-Glyceraldehyde 3-phosphate (R01068, EC 4.1.2.13). Catalysed by fructose-bisphosphate aldolase, class II: A0V43_06985, A0V43_14610.
* D-Glyceraldehyde 3-phosphate <=> Glycerone phosphate (R01015, EC 5.3.1.1). Catalysed by triosephosphate isomerase (TIM): tpiA (A0V43_13115).
* D-Fructose 1-phosphate <=> Glycerone phosphate + D-Glyceraldehyde (R02568, EC 4.1.2.13). Catalysed by fructose-bisphosphate aldolase, class II: A0V43_06985, A0V43_14610.
* D-Fructose 1-phosphate => D-Fructose 1,6-bisphosphate. ATP + D-Fructose 1-phosphate <=> ADP + D-Fructose 1,6-bisphosphate (R13203, EC 2.7.1.56). Catalysed by 1-phosphofructokinase: A0V43_06525.
* L-Rhamnose <=> L-Rhamnulose (R02437, EC 5.3.1.14). Catalysed by L-rhamnose isomerase: A0V43_06070.
* L-Rhamnulose => L-Rhamnulose 1-phosphate. ATP + L-Rhamnulose <=> ADP + L-Rhamnulose 1-phosphate (R03014, EC 2.7.1.5). Catalysed by rhamnulokinase: A0V43_06075.
* D-Sorbitol <=> D-Fructose. D-Sorbitol + NAD+ <=> D-Fructose + NADH + H+ (R00875, EC 1.1.1.14). Catalysed by L-iditol 2-dehydrogenase: A0V43_07975.
* alpha-D-Glucose <=> D-Fructose (R00878, EC 5.3.1.5). Catalysed by xylose isomerase: A0V43_06690.
* D-Allose 6-phosphate <=> D-Allulose 6-phosphate (R09030, EC 5.3.1.6). Catalysed by ribose 5-phosphate isomerase B: A0V43_14530.
* Mannitol => D-Mannitol 1-phosphate. Protein N(pi)-phospho-L-histidine + Mannitol <=> Protein histidine + D-Mannitol 1-phosphate (R02704, EC 2.7.1.197). Catalysed by mannitol PTS system EIIA component: A0V43_07330.

## Modules complete in this genome
* GDP-Man biosynthesis, Fru-6P => GDP-Man (M01000)
